One subsystem of SRR9219824.asm1 (Gibbons-Lab/2021_microbiome_course_data), a genome-scale metabolic model of an organism or community that the file does not name: 3 reactions and 2 genes.
The model file names no subsystems; reactions are grouped by the subsystem or pathway that their identifiers have in BiGG, VMH, KEGG or MetaCyc, so a group may be only a fragment of its pathway.

- ATP + N2-Formyl-N1-(5-phospho-D-ribosyl)glycinamide + L-Glutamine + H2O -> ADP + 2-(Formamido)-N1-(5-phospho-D-ribosyl)acetamidine + L-Glutamate + 2 H+ + Phosphate in the cytosol. Phosphoribosylformylglycinamidine synthase (EC 6.3.5.3), encoded by k141_20_66.
- ATP + 2-(Formamido)-N1-(5-phospho-D-ribosyl)acetamidine -> ADP + 5-amino-1-(5-phospho-D-ribosyl)imidazole + H+ + Phosphate in the cytosol. Phosphoribosylaminoimidazole synthetase (EC 6.3.3.1), encoded by k141_20_62.
- 2 H2O + O2 + Urate -> Allantoin + CO2 + Hydrogen peroxide in the cytosol. Uricase (EC 1.7.3.3), no gene assigned.

Genes: k141_20_62, k141_20_66

Subsystem: Nucleotides and nucleic acids